Cardiolipin Biosynthesis CL(8:0/12:0/13:0/a-15:0) (SMP0668006)

Organism: Rattus norvegicus
Category: Metabolite Pathway / Metabolic
Propagated by homology from SMP0227033

Description
Cardiolipin (CL) is an important component of the inner mitochondrial membrane where it constitutes about 20% of the total lipid composition. It is essential for the optimal function of numerous enzymes that are involved in mitochondrial energy metabolism (Wikipedia). Cardiolipin biosynthesis occurs mainly in the mitochondria, but there also exists an alternative synthesis route for CDP-diacylglycerol that takes place in the endoplasmic reticulum. This second route may supplement this pathway. All membrane-localized enzymes are coloured dark green in the image. First, dihydroxyacetone phosphate (or glycerone phosphate) from glycolysis is used by the cytosolic enzyme glycerol-3-phosphate dehydrogenase [NAD(+)] to synthesize sn-glycerol 3-phosphate. Second, the mitochondrial outer membrane enzyme glycerol-3-phosphate acyltransferase esterifies an acyl-group to the sn-1 position of sn-glycerol 3-phosphate to form 1-acyl-sn-glycerol 3-phosphate (lysophosphatidic acid or LPA). Third, the enzyme 1-acyl-sn-glycerol-3-phosphate acyltransferase converts LPA into phosphatidic acid (PA or 1,2-diacyl-sn-glycerol 3-phosphate) by esterifying an acyl-group to the sn-2 position of the glycerol backbone. PA is then transferred to the inner mitochondrial membrane to continue cardiolipin synthesis. Fourth, magnesium-dependent phosphatidate cytidylyltransferase catalyzes the conversion of PA into CDP-diacylglycerol. Fifth, CDP-diacylglycerol--glycerol-3-phosphate 3-phosphatidyltransferase synthesizes phosphatidylglycerophosphate (PGP). Sixth, phosphatidylglycerophosphatase and protein-tyrosine phosphatase dephosphorylates PGP to form phosphatidylglycerol (PG). Last, cardiolipin synthase catalyzes the synthesis of cardiolipin by transferring a phosphatidyl group from a second CDP-diacylglycerol to PG. It requires a divalent metal cation cofactor.

References
PMID 15057822, PMID 22673903, PMID 15489334, PMID 15632090